One subsystem of 1208_or_mb1_mdr_rdr_dp_mb2_lib_bz_fix (JorgeAEP/JorgeEspejel_MasterThesis), a genome-scale metabolic model of an organism or community that the file does not name: 17 reactions and 7 genes.
The model file names no subsystems; reactions are grouped by the subsystem or pathway that their identifiers have in BiGG, VMH, KEGG or MetaCyc, so a group may be only a fragment of its pathway.

reaction | equation | compartment | EC | gene rule | PMID
Acyl CoA dehydrogenase  2 methylbutnoyl CoA | 2 2-Methylbutanoyl-CoA + O2 → 2 Trans-2-Methylbut-2-enoyl-CoA + 2 H2O | cytosol | 1.3.99.2 | GJPKOK_02123 | -
Enoyl CoA hydratase  bacterial | H+ + H2O + 2-Methylprop-2-enoyl-CoA ⇌ S 3 Hydroxyisobutyryl CoA C25H38N7O18P3S | cytosol | 4.2.1.17 | GJPKOK_00628 | -
3 hydroxyacyl CoA dehydratase  3 hydroxydodecanoyl CoA | (S)-3-Hydroxydodecanoyl-CoA ⇌ H2O + Trans Dodec 2 enoyl CoA | cytosol | 4.2.1.17, 4.2.1.74 | GJPKOK_00628 | -
Fatty acid  CoA ligase  Iso C140 | ATP + CoA + Fatty acid (Iso-C14:0) ⇌ AMP + Iso C140 CoA + Diphosphate | cytosol | - | GJPKOK_02175 or GJPKOK_02176 | -
1 acylglycerol 3 phosphate O acyltransferase | 0.1 Palmitoyl-CoA (n-C16:0CoA) + 0.03 Tetradecanoyl-CoA (n-C14:0CoA) + 0.01 1 Acyl sn glycerol 3 phsophate + 0.07 Iso C170 CoA + 0.17 Anteiso C170 CoA + 0.01 Iso C140 CoA + 0.2 Iso C150 CoA + 0.34 Anteiso C150 CoA + 0.05 Iso C160 CoA + 0.03 Stearyl CoA n C180CoA ⇌ CoA + 0.01 1 2 diacyl sn glycerol 3 phosphate | cytosol | - | - | -
Phosphatidic acid phosphatase | 0.01 1 2 diacyl sn glycerol 3 phosphate + H2O → 0.01 1 2 diacylglycerol + Phosphate | cytosol | - | - | -
UDP glucosyltransferase  diglucosyl | 0.01 1 2 diacylglycerol + 2 UDPglucose → 0.01 Diglucosyl 1 2 diacylglycerol + 2 H+ + 2 UDP | cytosol | - | - | -
Glycerol 3 phosphate O acyltransferase | Glycerol 3-phosphate + 0.1 Palmitoyl-CoA (n-C16:0CoA) + 0.03 Tetradecanoyl-CoA (n-C14:0CoA) + 0.07 Iso C170 CoA + 0.17 Anteiso C170 CoA + 0.01 Iso C140 CoA + 0.2 Iso C150 CoA + 0.34 Anteiso C150 CoA + 0.05 Iso C160 CoA + 0.03 Stearyl CoA n C180CoA → CoA + 0.01 1 Acyl sn glycerol 3 phsophate | cytosol | - | - | -
Fatty acid  CoA ligase  Iso C150 | ATP + CoA + Fatty acid (Iso-C15:0) ⇌ AMP + Iso C150 CoA + Diphosphate | cytosol | - | GJPKOK_02175 or GJPKOK_02176 | -
Fatty acid  CoA ligase  anteiso C150 | ATP + CoA + Fatty acid (Anteiso-C15:0) ⇌ AMP + Anteiso C150 CoA + Diphosphate | cytosol | - | GJPKOK_02175 or GJPKOK_02176 | -
Fatty acid  CoA ligase  Iso C160 | ATP + CoA + Fatty acid (iso-C16:0) ⇌ AMP + Iso C160 CoA + Diphosphate | cytosol | - | GJPKOK_02175 or GJPKOK_02176 | -
Fatty acid  CoA ligase  Iso C170 | ATP + CoA + Fatty acid (Iso-C17:0) ⇌ AMP + Iso C170 CoA + Diphosphate | cytosol | - | GJPKOK_02175 or GJPKOK_02176 | -
Fatty acid  CoA ligase  anteiso C170 | ATP + CoA + Fatty acid (Anteiso-C17:0) ⇌ AMP + Anteiso C170 CoA + Diphosphate | cytosol | - | GJPKOK_02175 or GJPKOK_02176 | -
3 hydroxyacyl CoA dehydrogenase  acetoacetyl CoA | Acetoacetyl-CoA + H+ + NADH ⇌ S 3 Hydroxybutyryl CoA + NAD+ | cytosol | 1.1.1.35 | GJPKOK_00913 | -
3 hydroxyacyl CoA dehydratase  3 hydroxybutanoyl CoA | S 3 Hydroxybutyryl CoA ⇌ Crotonoyl-CoA + H2O | cytosol | 4.2.1.150, 4.2.1.17, 4.2.1.55 | GJPKOK_00628 | -
3 hydroxyacyl CoA dehydrogenase | 3-Hydroxy-2-methylpropanoate + NAD+ → H+ + S Methylmalonate semialdehyde + NADH | cytosol | - | - | -
B-ketoacyl synthetase (n-C14:0) | Acetyl-CoA + 17 H+ + 6 Malonyl CoA + 12 NADPH → 6 CO2 + 7 CoA + 5 H2O + 12 NADP+ + Tetradecanoate (n-C14:0) | cytosol | 2.3.1.41 | GJPKOK_00811 or (GJPKOK_00811 and GJPKOK_02160) | -

Genes: GJPKOK_02123, GJPKOK_00628, GJPKOK_02175, GJPKOK_02176, GJPKOK_00913, GJPKOK_00811, GJPKOK_02160

Subsystem: Lipids